Reactions with no subsystem in Leptospira interrogans serogroup Icterohaemorrhagiae serovar copenhageni (strain Fiocruz L1-130) (part 4 of 5)
Subsystem of Path2Models BMID000000140361, a genome-scale metabolic model of Leptospira interrogans serogroup Icterohaemorrhagiae serovar copenhageni (strain Fiocruz L1-130). It holds 660 reactions and 399 genes.

394. MNXR37386_i, EC 1.1.2.7
   2 an oxidized cytochrome cL + a primary alcohol ⇌ 2 a reduced cytochrome cL + aldehyde  (intracellular)
   Genes: MetaCyc_GHQI_252_MONOMER or MetaCyc_GHQI_958_MONOMER or MetaCyc_GHQI_1069_MONOMER or MetaCyc_GHQI_1355_MONOMER or MetaCyc_GHQI_1583_MONOMER or MetaCyc_GHQI_2159_MONOMER

395. 2'-Deoxyribonucleoside diphosphate:oxidized-thioredoxin 2'-oxidoreductase (MNXR7457_i), EC 1.17.4.1
   thioredoxin + ribonucleoside diphosphate ⇌ thioredoxin disulfide + H2O + 2'-deoxyribonucleoside diphosphate  (intracellular)
   Genes: MetaCyc_GHQI_1584_MONOMER
   KEGG R04294

396. MNXR61474_i, EC 1.8.4.12
   thioredoxin + a protein-L-methionine-(R)-S-oxide ⇌ thioredoxin disulfide + H2O + L-methionine zwitterion  (intracellular)
   Genes: MetaCyc_GHQI_546_MONOMER or MetaCyc_GHQI_2969_MONOMER

397. MNXR61744_i, EC 3.4.11.18
   H2O + a protein with N-terminal methionine ⇌ L-methionine zwitterion + a peptide  (intracellular)
   Genes: MetaCyc_GHQI_1497_MONOMER

398. MNXR63596_i, EC 1.8.4.11
   thioredoxin + a protein-L-methionine-(S)-S-oxide ⇌ thioredoxin disulfide + H2O + L-methionine zwitterion  (intracellular)
   Genes: MetaCyc_GHQI_546_MONOMER or MetaCyc_GHQI_2969_MONOMER or MetaCyc_GHQI_2791_MONOMER

399. O-acetyl-L-homoserine:methanethiol 3-amino-3-carboxypropyltransferase (MNXR585_i), EC 2.5.1.49, 4.2.99.10
   H(+) + acetate + L-methionine zwitterion ⇌ methanethiol + O-acetyl-L-homoserine zwitterion  (intracellular)
   Genes: MetaCyc_GHQI_1848_MONOMER
   KEGG R00651

400. RXN-14007
   1-methylthio-xylulose 5-phosphate: C6H11O7PS + 2 H(+) ⇌ 1-deoxy-D-xylulose 5-phosphate(2-) + methanethiol  (intracellular)

401. MNXR63944_i, EC 2.8.1.-
   H(+) + thioredoxin disulfide + HSO(3)(-) + hydrogen sulfide ⇌ thioredoxin + trioxidosulfanidosulfate(1-)  (intracellular)
   Genes: MetaCyc_GHQI_1114_MONOMER

402. MNXR64198_i
   thioredoxin ⇌ thioredoxin disulfide + 2 e(-)  (intracellular)

403. MNXR61742_i, EC 3.4.11.15, 3.4.11.20, 3.4.11.21, 3.4.11.3, 3.4.11.6, 3.4.18.1, 3.4.21.-, 3.4.21.1, 3.4.21.10, 3.4.21.100, 3.4.21.102, 3.4.21.103, 3.4.21.106, 3.4.21.107, 3.4.21.108, 3.4.21.109, 3.4.21.112, 3.4.21.117, 3.4.21.118, 3.4.21.12, 3.4.21.19, 3.4.21.2, 3.4.21.20, 3.4.21.25, 3.4.21.26, 3.4.21.3, 3.4.21.34, 3.4.21.35, 3.4.21.36, 3.4.21.37, 3.4.21.39, 3.4.21.4, 3.4.21.48, 3.4.21.49, 3.4.21.50, 3.4.21.53, 3.4.21.57, 3.4.21.59, 3.4.21.61, 3.4.21.62, 3.4.21.63, 3.4.21.64, 3.4.21.65, 3.4.21.66, 3.4.21.67, 3.4.21.70, 3.4.21.71, 3.4.21.76, 3.4.21.78, 3.4.21.79, 3.4.21.80, 3.4.21.81, 3.4.21.82, 3.4.21.90, 3.4.21.91, 3.4.21.92, 3.4.21.93, 3.4.21.94, 3.4.21.96, 3.4.21.97, 3.4.21.99, 3.4.22.1, 3.4.22.10, 3.4.22.15, 3.4.22.16, 3.4.22.2, 3.4.22.25, 3.4.22.27, 3.4.22.3, 3.4.22.30, 3.4.22.31, 3.4.22.32, 3.4.22.33, 3.4.22.34, 3.4.22.35, 3.4.22.37, 3.4.22.38, 3.4.22.39, 3.4.22.41, 3.4.22.42, 3.4.22.43, 3.4.22.44, 3.4.22.46, 3.4.22.47, 3.4.22.48, 3.4.22.50, 3.4.22.51, 3.4.22.52, 3.4.22.6, 3.4.22.67, 3.4.22.7, 3.4.22.8, 3.4.23.1, 3.4.23.12, 3.4.23.16, 3.4.23.18, 3.4.23.19, 3.4.23.2, 3.4.23.20, 3.4.23.21, 3.4.23.22, 3.4.23.23, 3.4.23.24, 3.4.23.25, 3.4.23.26, 3.4.23.28, 3.4.23.29, 3.4.23.3, 3.4.23.30, 3.4.23.31, 3.4.23.32, 3.4.23.34, 3.4.23.40, 3.4.23.41, 3.4.23.42, 3.4.23.44, 3.4.23.47, 3.4.23.49, 3.4.23.5, 3.4.24.1, 3.4.24.11, 3.4.24.12, 3.4.24.15, 3.4.24.17, 3.4.24.18, 3.4.24.20, 3.4.24.21, 3.4.24.22, 3.4.24.23, 3.4.24.24, 3.4.24.25, 3.4.24.26, 3.4.24.27, 3.4.24.28, 3.4.24.29, 3.4.24.30, 3.4.24.31, 3.4.24.33, 3.4.24.34, 3.4.24.35, 3.4.24.36, 3.4.24.37, 3.4.24.38, 3.4.24.39, 3.4.24.40, 3.4.24.41, 3.4.24.42, 3.4.24.43, 3.4.24.44, 3.4.24.45, 3.4.24.46, 3.4.24.47, 3.4.24.48, 3.4.24.49, 3.4.24.50, 3.4.24.51, 3.4.24.52, 3.4.24.53, 3.4.24.54, 3.4.24.6, 3.4.24.60, 3.4.24.61, 3.4.24.62, 3.4.24.63, 3.4.24.65, 3.4.24.66, 3.4.24.67, 3.4.24.69, 3.4.24.72, 3.4.24.73, 3.4.24.74, 3.4.24.78, 3.4.24.81, 3.4.24.83, 3.4.24.85, 3.4.25.1, 5.3.4.1
   protein polypeptide chain ⇌ a peptide  (intracellular)
   Genes: MetaCyc_GHQI_1147_MONOMER or MetaCyc_GHQI_1397_MONOMER or MetaCyc_GHQI_1789_MONOMER or MetaCyc_GHQI_2249_MONOMER or MetaCyc_GHQI_2615_MONOMER or MetaCyc_GHQI_1712_MONOMER or MetaCyc_GHQI_609_MONOMER or MetaCyc_GHQI_1111_MONOMER or MetaCyc_GHQI_2803_MONOMER or MetaCyc_GHQI_2804_MONOMER or MetaCyc_GHQI_1110_MONOMER or MetaCyc_GHQI_716_MONOMER or MetaCyc_GHQI_3311_MONOMER or MetaCyc_GHQI_3312_MONOMER or MetaCyc_GHQI_3313_MONOMER

404. MNXR61806_i, EC 3.4.24.32, 3.5.1.28
   H2O + peptidoglycan ⇌ N-acetylmuramate + a peptide  (intracellular)
   Genes: MetaCyc_GHQI_739_MONOMER or MetaCyc_GHQI_1722_MONOMER

405. MNXR61807_i, EC 3.4.24.-, 3.4.24.55, 3.4.24.76, 3.4.24.77
   H2O + protein polypeptide chain ⇌ a peptide  (intracellular)
   Genes: MetaCyc_GHQI_1712_MONOMER

406. MNXR61783_i, EC 3.4.21.83, 3.4.24.16, 3.4.24.70
   oligopeptide ⇌ a peptide  (intracellular)
   Genes: MetaCyc_GHQI_1712_MONOMER or MetaCyc_GHQI_1359_MONOMER

407. MNXR61739_i, EC 3.4.11.1, 3.4.11.14, 3.4.11.16, 3.4.11.9, 3.4.16.5, 3.4.17.1, 3.4.17.18, 3.4.17.19
   H2O + a peptide ⇌ an L-amino acid + a peptide  (intracellular)
   Genes: MetaCyc_GHQI_1311_MONOMER or MetaCyc_GHQI_733_MONOMER or MetaCyc_GHQI_1103_MONOMER or MetaCyc_GHQI_983_MONOMER

408. MNXR61741_i, EC 3.4.11.-, 3.4.11.13, 3.4.11.22, 3.4.11.23
   H2O + protein polypeptide chain ⇌ an L-amino acid + a peptide  (intracellular)
   Genes: MetaCyc_GHQI_1103_MONOMER

409. MNXR61958_i, EC 2.3.2.2
   5-L-glutamyl amino acid + a peptide ⇌ a (5-L-glutamyl)-L-peptide + an L-amino acid  (intracellular)
   Genes: MetaCyc_GHQI_1809_MONOMER

410. MNXR61786_i, EC 3.4.21.89
   H2O + a peptide with a leader sequence ⇌ a leader sequence + a peptide  (intracellular)
   Genes: MetaCyc_GHQI_477_MONOMER or MetaCyc_GHQI_1231_MONOMER or MetaCyc_GHQI_2078_MONOMER

411. MNXR61805_i, EC 3.4.24.3, 3.4.24.7
   a peptide ⇌ a collagen  (intracellular)
   Genes: MetaCyc_GHQI_2752_MONOMER

412. MNXR55516_i, EC 1.1.5.3, 1.1.99.5
   Ubiquinone-8 + sn-glycerol 3-phosphate(2-) ⇌ ubiquinol-8 + glycerone phosphate  (intracellular)
   Genes: MetaCyc_GHQI_1670_MONOMER or MetaCyc_GHQI_1693_MONOMER or MetaCyc_GHQI_2556_MONOMER

413. MNXR49865_i, EC 1.1.5.3
   glycerone phosphate + an electron-transfer-related quinol ⇌ an electron-transfer-related quinone + sn-glycerol 3-phosphate(2-)  (intracellular)
   Genes: MetaCyc_GHQI_1670_MONOMER or MetaCyc_GHQI_1693_MONOMER or MetaCyc_GHQI_2556_MONOMER

414. MNXR49244_i, EC 1.1.5.-
   pyruvate + an electron-transfer-related quinol ⇌ an electron-transfer-related quinone + (R)-lactate  (intracellular)

415. MNXR62064_i, EC 2.7.8.20
   an MDO-6-(glycerophospho)-D-glucose + 1,2-diacyl-sn-glycerol ⇌ an MDO-O-glucose + sn-glycerol 3-phosphate(2-)  (intracellular)
   Genes: MetaCyc_GHQI_1399_MONOMER or MetaCyc_GHQI_2426_MONOMER

416. MNXR20623_i, EC 2.7.8.21
   an MDO-6-(glycerophospho)-D-glucose + an MDO-O-glucose ⇌ an MDO-6-(glycerophospho)-D-glucose + an MDO-O-glucose  (intracellular)
   Genes: MetaCyc_GHQI_1399_MONOMER or MetaCyc_GHQI_2426_MONOMER

417. RXN-13805
   hexadecanedioyl-CoA: C37H60N7O19P3S + sn-glycerol 3-phosphate(2-) ⇌ CoA + 1-C16:0-DCA-2-LPA: C19H35O9P  (intracellular)
   Genes: MetaCyc_GHQI_2436_MONOMER or MetaCyc_GHQI_3403_MONOMER

418. acyl-ACP:sn-glycerol-3-phosphate 1-O-acyltransferase (MNXR61130_i), EC 2.3.1.15
   sn-glycerol 3-phosphate(2-) + acyl-[acyl-carrier protein] ⇌ 1-acyl-sn-glycerol 3-phosphate + holo-[acyl-carrier protein]  (intracellular)
   Genes: MetaCyc_GHQI_2436_MONOMER or MetaCyc_GHQI_3403_MONOMER
   KEGG R09380

419. MNXR37479_i
   intracellular S0 + holo-[acyl-carrier protein] ⇌ a perthiol + intracellular S0  (intracellular)

420. MNXR37480_i
   a DsrEFH complex + a perthiol ⇌ [DsrEFH complex] persulfide + holo-[acyl-carrier protein]  (intracellular)

421. MNXR21810_i
   a DsrEFH complex + [DsrC] persulfide ⇌ [DsrEFH complex] persulfide + a DsrC sulfur carrier protein  (intracellular)

422. MNXR21792_i
   a DsrC protein with an intramolecular disulfide bond ⇌ a DsrC sulfur carrier protein  (intracellular)

423. MNXR21790_i, EC 1.8.99.1
   3 H2O + [DsrC] persulfide ⇌ HSO(3)(-) + a DsrC sulfur carrier protein  (intracellular)
   Genes: MetaCyc_GHQI_3358_MONOMER

424. MNXR23192_i
   H(+) + HSO(3)(-) ⇌ HSO(3)(-)  (intracellular)

425. MNXR21811_i, EC 1.8.99.1
   3 H2O + [DsrC] persulfide ⇌ HSO(3)(-) + a DsrC protein with an intramolecular disulfide bond  (intracellular)
   Genes: MetaCyc_GHQI_3358_MONOMER

426. MNXR37478_i
   a DsrC protein with an intramolecular disulfide bond + hydrogen sulfide ⇌ [DsrC] persulfide  (intracellular)

427. MNXR23095_i
   glutathione + intracellular S0 ⇌ S-sulfanylglutathionate(1-)  (intracellular)

428. MNXR37333_i
   2 H(+) + 2 S-sulfanylglutathionate(1-) ⇌ bisorganyltrisulfane + hydrogen sulfide  (intracellular)

429. MNXR63856_i
   sn-glycerol 1-phosphate(2-) + a diacylglycerol prolipoprotein ⇌ a prolipoprotein + sn-glycerol 3-phosphate(2-)  (intracellular)
   Genes: MetaCyc_GHQI_1062_MONOMER

430. RXN-14023
   glycolaldehyde + H(+) + NADPH ⇌ ethylene glycol + NADP(+)  (intracellular)
   Genes: MetaCyc_GHQI_2753_MONOMER

431. MNXR62516_i, EC 1.2.1.-
   H(+) + H(+) + apo-4'-lycopenoate + NADPH ⇌ apo-4'-lycopenal + H2O + NADP(+)  (intracellular)
   Genes: MetaCyc_GHQI_2753_MONOMER

432. MNXR62701_i
   H(+) + NADPH + selenodiglutathione(2-) ⇌ H(+) + NADP(+) + glutathione + glutathioselenol(1-)  (intracellular)

433. MNXR61974_i, EC 2.5.1.18
   H(+) + 2,4-dinitrophenyl-S-glutathione + Cl(-) ⇌ 1-chloro-2,4-dinitrobenzene + glutathione  (intracellular)
   Genes: MetaCyc_GHQI_807_MONOMER or MetaCyc_GHQI_1361_MONOMER or MetaCyc_GHQI_2972_MONOMER

434. MNXR20437_i, EC 2.5.1.18
   glutathione + RX ⇌ HX + a glutathione-toxin conjugate  (intracellular)
   Genes: MetaCyc_GHQI_807_MONOMER or MetaCyc_GHQI_1361_MONOMER or MetaCyc_GHQI_2972_MONOMER

435. MNXR62674_i, EC 1.8.4.9
   3 H(+) + selenous acid + AMP + glutathione disulfide(2-) ⇌ 2 H(+) + adenosine 5'-phosphoselenate + 2 glutathione  (intracellular)

436. MNXR24381_i, EC 1.3.1.-
   a (1'-hydroxy-3',5'-dioxo-2'-(3''-oxobutanoyl)cyclohexyl)-3,5-dioxohexanethioate-[PKS-acp] + NADPH ⇌ a (1',5'-dihydroxy-3'-oxo-2'-(3''-oxobutanoyl)cyclohexyl)-3,5-dioxohexanethioate-[PKS-acp] + NADP(+)  (intracellular)
   Genes: MetaCyc_GHQI_949_MONOMER

437. N,N-dimethyl-1,4-phenylenediamine, aniline:NADP+ oxidoreductase (MNXR7361_i), EC 1.7.1.6
   2 H(+) + 4-(dimethylamino)azobenzene + 2 NADPH ⇌ N,N-dimethyl-1,4-phenylenediamine + 2 NADP(+) + aniline  (intracellular)
   Genes: MetaCyc_GHQI_3506_MONOMER
   KEGG R05711

438. MNXR37828_i, EC 1.14.13.-
   3 H(+) + NADP(+) + divinyl protochlorophyllide a ⇌ NADPH + 131-oxo-magnesium-protoporphyrin IX 13-monomethyl ester  (intracellular)

439. MNXR37827_i, EC 1.14.13.-
   3 H(+) + NADP(+) + 131-oxo-magnesium-protoporphyrin IX 13-monomethyl ester ⇌ NADPH + 131-hydroxy-magnesium-protoporphyrin IX 13-monomethyl ester  (intracellular)

440. MNXR52397_i, EC 1.14.13.-
   H2O + NADPH + magnesium-protoporphyrin IX 13-monomethyl ester ⇌ 3 H(+) + NADP(+) + 131-hydroxy-magnesium-protoporphyrin IX 13-monomethyl ester  (intracellular)

441. MNXR62989_i, EC 1.1.1.100
   H(+) + NADPH + 3-oxo-docosapentaenoyl-CoA ⇌ NADP(+) + 3-hydroxy-docosapentaenoyl-CoA  (intracellular)
   Genes: MetaCyc_GHQI_3547_MONOMER or MetaCyc_GHQI_3708_MONOMER or MetaCyc_GHQI_19_MONOMER or MetaCyc_GHQI_2314_MONOMER or MetaCyc_GHQI_1615_MONOMER

442. MNXR23861_i, EC 1.1.1.100
   H(+) + NADPH + an acetoacetyl-[acp] ⇌ NADP(+) + a (R)-3-hydroxybutanoyl-[acp]  (intracellular)
   Genes: MetaCyc_GHQI_3547_MONOMER or MetaCyc_GHQI_3708_MONOMER or MetaCyc_GHQI_19_MONOMER or MetaCyc_GHQI_601_MONOMER or MetaCyc_GHQI_2314_MONOMER or MetaCyc_GHQI_3309_MONOMER or MetaCyc_GHQI_1615_MONOMER

443. MNXR20006_i, EC 4.2.1.59
   H2O + a crotonyl-[acp] ⇌ a (R)-3-hydroxybutanoyl-[acp]  (intracellular)

444. MNXR62733_i, EC 1.1.1.100
   H(+) + NADPH + 3-oxo-eicosatrienoyl-CoA ⇌ NADP(+) + 3-hydroxy-eicosatrienoyl-CoA  (intracellular)
   Genes: MetaCyc_GHQI_3547_MONOMER or MetaCyc_GHQI_3708_MONOMER or MetaCyc_GHQI_19_MONOMER or MetaCyc_GHQI_2314_MONOMER or MetaCyc_GHQI_1615_MONOMER

445. RXN-14014
   (4S)-4-hydroxy-2,3,4,5-tetrahydro-(2S)-dipicolinate + NADPH + H(+) ⇌ (S)-2,3,4,5-tetrahydrodipicolinate(2-) + NADP(+) + H2O  (intracellular)
   Genes: MetaCyc_GHQI_843_MONOMER

446. MNXR23864_i, EC 1.1.1.100
   H(+) + NADPH + a 3-oxo-hexanoyl-[acp] ⇌ an (R)-3-hydroxyhexanoyl-[acp] + NADP(+)  (intracellular)
   Genes: MetaCyc_GHQI_1615_MONOMER

447. MNXR23865_i, EC 4.2.1.59
   H2O + a trans hex-2-enoyl-[acp] ⇌ an (R)-3-hydroxyhexanoyl-[acp]  (intracellular)
   Genes: MetaCyc_GHQI_601_MONOMER or MetaCyc_GHQI_3309_MONOMER

448. MNXR32099_i, EC 1.3.1.54
   H(+) + NADPH + precorrin-6A ⇌ NADP(+) + precorrin-6B  (intracellular)

449. MNXR23869_i, EC 1.3.1.39
   H(+) + NADPH + a trans oct-2-enoyl-[acp] ⇌ NADP(+) + an octanoyl-[acp]  (intracellular)
   Genes: MetaCyc_GHQI_601_MONOMER or MetaCyc_GHQI_3309_MONOMER

450. MNXR63794_i, EC 2.3.1.41
   H(+) + an octanoyl-[acp] + malonyl-CoA ⇌ CoA + CO(2) + a 3-oxo-decanoyl-[acp]  (intracellular)
   Genes: MetaCyc_GHQI_601_MONOMER or MetaCyc_GHQI_2311_MONOMER or MetaCyc_GHQI_3309_MONOMER

451. R03758 (MNXR731_i), EC 1.1.1.103
   2 H(+) + L-2-amino-3-oxobutanoate ⇌ ammonioacetone + CO(2)  (intracellular)
   KEGG R03758

452. MNXR22886_i, EC 4.1.1.72
   H(+) + 3-methyl-2-oxobutanoate ⇌ CO(2) + isobutyraldehyde  (intracellular)

453. MNXR63219_i
   H(+) + a 2(R)-hydroperoxy fatty acid ⇌ CO(2) + H2O + fatty aldehyde  (intracellular)

454. RXN-13824
   precorrin-6B + S-adenosyl-L-methionine ⇌ precorrin-7: C44H52N4O14 + S-adenosyl-L-homocysteine + CO(2) + 3 H(+)  (intracellular)
   Genes: MetaCyc_GHQI_3614_MONOMER

455. S-Adenosyl-L-methionine:unsaturated-phospholipid methyltransferase (cyclizing) (MNXR19362_i), EC 2.1.1.79
   H(+) + S-adenosyl-L-homocysteine + a phospholipid cyclopropane fatty acid ⇌ a phospholipid olefinic fatty acid + S-adenosyl-L-methionine  (intracellular)
   Genes: MetaCyc_GHQI_1295_MONOMER
   KEGG R03411

456. MNXR49698_i, EC 2.1.1.-
   S-adenosyl-L-homocysteine + a methylated methyl acceptor ⇌ S-adenosyl-L-methionine + a demethylated methyl acceptor  (intracellular)

457. MNXR1632_i, EC 2.1.1.64
   H(+) + S-adenosyl-L-homocysteine + ubiquinol-8 ⇌ S-adenosyl-L-methionine + 3-demethylubiquinol-8  (intracellular)
   Genes: MetaCyc_GHQI_73_MONOMER or MetaCyc_GHQI_737_MONOMER or MetaCyc_GHQI_2147_MONOMER

458. MNXR5286_i, EC 2.1.1.107
   H(+) + 2 S-adenosyl-L-homocysteine + precorrin-2(7-) ⇌ 2 S-adenosyl-L-methionine + uroporphyrinogen III(8-)  (intracellular)
   Genes: MetaCyc_GHQI_3360_MONOMER

459. MNXR710_i, EC 2.1.1.163
   H(+) + S-adenosyl-L-homocysteine + menaquinol-8 ⇌ S-adenosyl-L-methionine + 2-demethylmenaquinol-8  (intracellular)
   Genes: MetaCyc_GHQI_3655_MONOMER

460. MNXR9218_i, EC 2.1.1.195
   2 H(+) + S-adenosyl-L-homocysteine + cobalt-precorrin-6A ⇌ S-adenosyl-L-methionine + cobalt-precorrin-5B  (intracellular)
   Genes: MetaCyc_GHQI_3616_MONOMER

461. MNXR9226_i, EC 3.7.1.12
   H2O + cobalt-precorrin-5A ⇌ H(+) + cobalt-precorrin-5B + acetaldehyde  (intracellular)
   Genes: MetaCyc_GHQI_3612_MONOMER

462. MNXR63891_i, EC 4.1.2.5
   2-amino-3-hydroxybutanoic acid ⇌ glycine + acetaldehyde  (intracellular)
   Genes: MetaCyc_GHQI_2328_MONOMER

463. MNXR1047_i, EC 1.11.1.6
   2 H2O + acetaldehyde ⇌ hydrogen peroxide + ethanol  (intracellular)
   Genes: MetaCyc_GHQI_2026_MONOMER

464. MNXR23435_i, EC 3.1.3.1
   ethanol + phosphate ⇌ ethyl phosphate(2-) + H2O  (intracellular)
   Genes: MetaCyc_GHQI_3388_MONOMER

465. RXN-13826
   precorrin-7: C44H52N4O14 + S-adenosyl-L-methionine ⇌ precorrin-8X(7-) + S-adenosyl-L-homocysteine + 2 H(+)  (intracellular)
   Genes: MetaCyc_GHQI_3614_MONOMER

466. MNXR61903_i, EC 2.1.1.80
   S-adenosyl-L-methionine + peptidyl-glutamate ⇌ a protein-L-glutamate--O5-methyl-ester + S-adenosyl-L-homocysteine  (intracellular)
   Genes: MetaCyc_GHQI_1867_MONOMER

467. MNXR62022_i, EC 3.1.1.61
   methanol + peptidyl-glutamate ⇌ a protein-L-glutamate--O5-methyl-ester + H2O  (intracellular)
   Genes: MetaCyc_GHQI_1517_MONOMER or MetaCyc_GHQI_2053_MONOMER or MetaCyc_GHQI_2448_MONOMER

468. MNXR32316_i, EC 2.1.1.152
   H(+) + S-adenosyl-L-homocysteine + acetate + precorrin-6A ⇌ precorrin-5(8-) + S-adenosyl-L-methionine + H2O  (intracellular)

469. MNXR36765_i, EC 2.1.1.131
   2 H(+) + precorrin-4(8-) + S-adenosyl-L-homocysteine ⇌ S-adenosyl-L-methionine + precorrin-3B  (intracellular)
   Genes: MetaCyc_GHQI_3611_MONOMER

470. MNXR37261_i, EC 1.14.13.83
   H2O + NAD(+) + precorrin-3B ⇌ H(+) + NADH(2-) + precorrin-3A(7-) + dioxygen  (intracellular)

471. MNXR22348_i
   NADH(2-) + H2O ⇌ (6S)-6beta-hydroxy-1,4,5,6-tetrahydronicotinamide adenine dinucleotide  (intracellular)

472. MNXR22349_i
   NADH(2-) + H2O ⇌ (6R)-6beta-hydroxy-1,4,5,6-tetrahydronicotinamide adenine dinucleotide  (intracellular)

473. MNXR22917_i, EC 1.8.1.4
   H(+) + NADH(2-) + a [2-oxoglutarate dehydrogenase E2 protein] N6-lipoyl-L-lysine ⇌ a [2-oxoglutarate dehydrogenase E2 protein] N6-dihydrolipoyl-L-lysine + NAD(+)  (intracellular)
   Genes: MetaCyc_GHQI_1799_MONOMER

474. MNXR61473_i, EC 1.8.1.4
   H(+) + NADH(2-) + a [lipoyl-carrier protein] N6-lipoyl-L-lysine ⇌ a [lipoyl-carrier protein] N6-dihydrolipoyl-L-lysine + NAD(+)  (intracellular)
   Genes: MetaCyc_GHQI_1157_MONOMER or MetaCyc_GHQI_2468_MONOMER or MetaCyc_GHQI_1799_MONOMER

475. MNXR62236_i, EC 1.4.3.-
   H(+) + 2-imino-3-(indol-3-yl)propanoate + hydrogen peroxide ⇌ dioxygen + L-tryptophan zwitterion  (intracellular)
   Genes: MetaCyc_GHQI_3344_MONOMER

476. MNXR4115_i, EC 2.1.1.130
   H(+) + precorrin-3A(7-) + S-adenosyl-L-homocysteine ⇌ S-adenosyl-L-methionine + precorrin-2(7-)  (intracellular)
   Genes: MetaCyc_GHQI_3613_MONOMER

477. MNXR62640_i, EC 2.5.1.3
   2 H(+) + 2-Methyl-4-amino-5-hydroxymethylpyrimidine diphosphate + 2-(2-carboxy-4-methylthiazol-5-yl)ethyl phosphate ⇌ diphosphate(3-) + CO(2) + thiamine(1+) monophosphate(2-)  (intracellular)
   Genes: MetaCyc_GHQI_1911_MONOMER

478. MNXR24112_i, EC 1.2.4.1
   H(+) + pyruvate + a [pyruvate dehydrogenase E2 protein] N6-lipoyl-L-lysine ⇌ CO(2) + a [pyruvate dehydrogenase E2 protein] N6-S-acetyldihydrolipoyl-L-lysine  (intracellular)
   Genes: MetaCyc_GHQI_1894_MONOMER

479. MNXR62612_i
   Thiamine diphosphate + a [pyruvate dehydrogenase E2 protein] N6-S-acetyldihydrolipoyl-L-lysine ⇌ a [pyruvate dehydrogenase E2 protein] N6-lipoyl-L-lysine + 2-Hydroxyethyl-ThPP  (intracellular)
   Genes: MetaCyc_GHQI_1894_MONOMER

480. 2-Acetolactate pyruvate-lyase (carboxylating) (MNXR56370_i), EC 2.2.1.6
   pyruvate + 2-Hydroxyethyl-ThPP ⇌ H(+) + 2-acetyllactate + Thiamine diphosphate  (intracellular)
   Genes: ilvB or ilvN or ilvB
   KEGG R03050, R04672

481. MNXR24126_i
   diphosphate(3-) + AMP + a tRNA 2-thiouridine34 + a [TusE sulfur carrier protein]-L-cysteine ⇌ a tRNA uridine34 + a [TusE sulfur carrier protein]-S-sulfanylcysteine + ATP  (intracellular)
   Genes: MetaCyc_GHQI_2263_MONOMER

482. Deoxynucleoside triphosphate:DNA deoxynucleotidyltransferase (MNXR59141_i), EC 2.7.7.31, 2.7.7.49, 2.7.7.7
   2'-deoxyribonucleoside triphosphate + DNA ⇌ diphosphate(3-) + DNA  (intracellular)
   Genes: MetaCyc_GHQI_2_MONOMER or MetaCyc_GHQI_222_MONOMER or MetaCyc_GHQI_587_MONOMER or MetaCyc_GHQI_3043_MONOMER or MetaCyc_GHQI_3465_MONOMER
   KEGG R00379

483. MNXR61655_i, EC 3.1.26.4
   H2O + a RNA-DNA hybrid ⇌ DNA + a nucleoside monophosphate  (intracellular)
   Genes: MetaCyc_GHQI_1557_MONOMER

484. MNXR61637_i, EC 3.1.11.6
   H2O + single-stranded DNA ⇌ a single-stranded oligodeoxyribonucleotide + a nucleoside monophosphate  (intracellular)
   Genes: MetaCyc_GHQI_1587_MONOMER or MetaCyc_GHQI_1588_MONOMER

485. MNXR38002_i, EC 3.1.13.5
   a tRNA precursor with a short 3' extension ⇌ an uncharged tRNA + a nucleoside monophosphate  (intracellular)
   Genes: MetaCyc_GHQI_1139_MONOMER or MetaCyc_GHQI_3254_MONOMER

486. MNXR38000_i, EC 2.7.7.56
   ribonucleoside diphosphate + an uncharged tRNA ⇌ a tRNA precursor with a short 3' extension + phosphate  (intracellular)

487. MNXR19665_i, EC 3.1.26.5
   a tRNA precursor with a 5' extension and a short 3' extension ⇌ a single-stranded RNA + a tRNA precursor with a short 3' extension  (intracellular)

488. MNXR24308_i, EC 3.1.26.5
   a tRNA precursor with a 5' extension ⇌ a single-stranded RNA + an uncharged tRNA  (intracellular)

489. MNXR61640_i, EC 3.1.13.5
   a nucleoside monophosphate + polynucleotide ⇌ a tRNA precursor  (intracellular)
   Genes: MetaCyc_GHQI_1139_MONOMER or MetaCyc_GHQI_3254_MONOMER

490. MNXR38001_i, EC 3.1.13.5
   a tRNA precursor with a 5' extension and a short 3' extension ⇌ a tRNA precursor with a 5' extension + a nucleoside monophosphate  (intracellular)
   Genes: MetaCyc_GHQI_1139_MONOMER or MetaCyc_GHQI_3254_MONOMER

491. MNXR37999_i, EC 2.7.7.56
   ribonucleoside diphosphate + a tRNA precursor with a 5' extension ⇌ a tRNA precursor with a 5' extension and a short 3' extension + phosphate  (intracellular)

492. MNXR24313_i, EC 3.1.26.12
   a polycistronic tRNA precursor ⇌ a tRNA precursor with a 5' extension and a short 3' extension + a polycistronic tRNA precursor  (intracellular)

493. MNXR37998_i, EC 3.1.13.1
   a tRNA precursor with a 5' extension and a long 3' trailer ⇌ a tRNA precursor with a 5' extension and a short 3' extension + a nucleoside monophosphate  (intracellular)
   Genes: MetaCyc_GHQI_2693_MONOMER

494. MNXR37944_i, EC 3.1.13.1
   a tRNA precursor with a 5' extension and a long 3' trailer ⇌ a tRNA precursor with a 5' extension + a nucleoside monophosphate  (intracellular)
   Genes: MetaCyc_GHQI_35_MONOMER

495. MNXR37948_i, EC 3.1.11.-
   DNA ⇌ a nucleoside monophosphate  (intracellular)
   Genes: MetaCyc_GHQI_3043_MONOMER

496. RXN0-7023
   RNase R degradation substrate RNA: + H2O ⇌ a nucleoside monophosphate + a diribonucleotide:  (intracellular)
   Genes: MetaCyc_GHQI_35_MONOMER

497. MNXR36946_i, EC 3.6.1.19
   H2O + ribonucleoside triphosphate ⇌ H(+) + diphosphate(3-) + a nucleoside monophosphate  (intracellular)
   Genes: MetaCyc_GHQI_3231_MONOMER

498. MNXR14612_i, EC 2.7.7.48, 2.7.7.6
   diphosphate(3-) + RNA ⇌ RNA + ribonucleoside triphosphate  (intracellular)
   Genes: MetaCyc_GHQI_753_MONOMER or MetaCyc_GHQI_754_MONOMER or MetaCyc_GHQI_2837_MONOMER

499. MNXR17217_i, EC 2.7.7.56, 2.7.7.8
   RNA + ribonucleoside diphosphate ⇌ RNA + phosphate  (intracellular)
   Genes: MetaCyc_GHQI_2693_MONOMER

500. ATP:nucleoside-diphosphate phosphotransferase (MNXR8314_i), EC 2.7.4.6
   H(+) + ATP + ribonucleoside diphosphate ⇌ ribonucleoside triphosphate + ADP  (intracellular)
   Genes: MetaCyc_GHQI_3317_MONOMER
   KEGG R00331

501. diphosphate phosphohydrolase (MNXR4373_i), EC 3.6.1.1
   H(+) + 2 phosphate ⇌ diphosphate(3-) + H2O  (intracellular)
   Genes: MetaCyc_GHQI_3214_MONOMER or MetaCyc_GHQI_2279_MONOMER
   KEGG R00004

502. MNXR20224_i, EC 6.2.1.22
   acetate + ATP + a [citrate-lyase] (thiol form) ⇌ diphosphate(3-) + AMP + a [citrate-lyase] (acetyl form)  (intracellular)

503. MNXR19391_i, EC 2.3.1.49
   S-acetylphosphopantotheine(2-) + a [citrate-lyase] (thiol form) ⇌ D-pantetheine 4'-phosphate + a [citrate-lyase] (acetyl form)  (intracellular)

504. MNXR20227_i, EC 3.1.2.16
   6 H2O + a [citrate-lyase] (acetyl form) ⇌ 6 acetate + a [citrate-lyase] (thiol form)  (intracellular)

505. MNXR62071_i, EC 2.7.7.19
   ATP + messenger RNA ⇌ diphosphate(3-) + messenger RNA  (intracellular)
   Genes: MetaCyc_GHQI_1064_MONOMER

506. MNXR20176_i, EC 6.3.4.15
   a biotinylated [BCCP monomer] + diphosphate(3-) + AMP ⇌ a [biotin-carboxyl-carrier protein monomer] + ATP + biotin  (intracellular)

507. MNXR24306_i, EC 3.1.26.12
   a polycistronic tRNA precursor ⇌ a polycistronic tRNA precursor + a tRNA precursor with a 5' extension and a long 3' trailer  (intracellular)

508. MNXR61738_i, EC 3.2.2.21
   DNA + an alkylated nucleobase ⇌ an alkylated DNA + H2O  (intracellular)
   Genes: MetaCyc_GHQI_237_MONOMER or MetaCyc_GHQI_2355_MONOMER

509. MNXR36856_i, EC 3.1.21.3
   ATP + DNA ⇌ ADP + a double stranded DNA with 5'-terminal phosphate + phosphate  (intracellular)
   Genes: MetaCyc_GHQI_929_MONOMER or MetaCyc_GHQI_931_MONOMER or MetaCyc_GHQI_932_MONOMER

510. MNXR20969_i, EC 1.1.1.100
   H(+) + a 3-oxo-cis-Δ9-hexadecenoyl-[acp] + NADPH ⇌ a 3R-hydroxy cis Δ9-hexadecenoyl-[acp] + NADP(+)  (intracellular)
   Genes: MetaCyc_GHQI_1615_MONOMER

511. MNXR20970_i, EC 4.2.1.59
   a 3R-hydroxy cis Δ9-hexadecenoyl-[acp] ⇌ a trans-Δ3-cis-Δ9-hexadecenoyl-[acp] + H2O  (intracellular)

512. MNXR62742_i, EC 1.1.1.100
   H(+) + NADPH + a 3-oxo-docosapentaenoyl [acp] ⇌ NADP(+) + 3R-hydroxy-docosapentaenoyl [acp]  (intracellular)
   Genes: MetaCyc_GHQI_1615_MONOMER

513. MNXR64056_i, EC 1.1.1.100
   H(+) + a cis,cis-delta7,25-3-oxo-C44:2-[acp] + NADPH ⇌ a cis,cis-delta7,25-3-hydroxyC44:2-[acp] + NADP(+)  (intracellular)
   Genes: MetaCyc_GHQI_3547_MONOMER or MetaCyc_GHQI_3708_MONOMER or MetaCyc_GHQI_19_MONOMER or MetaCyc_GHQI_2314_MONOMER or MetaCyc_GHQI_1615_MONOMER

514. MNXR24137_i, EC 3.2.2.27
   uracil + an AP(apurinic or apyrimidinic) site created by glycosylic bond cleavage ⇌ a DNA with uracil  (intracellular)
   Genes: MetaCyc_GHQI_549_MONOMER or MetaCyc_GHQI_3093_MONOMER

515. MNXR24028_i, EC 1.20.4.1
   H2O + arsenite(1-) + an oxidized glutaredoxin ⇌ a reduced glutaredoxin + arsenate(2-)  (intracellular)
   Genes: MetaCyc_GHQI_22_MONOMER or MetaCyc_GHQI_528_MONOMER

516. MNXR62752_i, EC 2.3.1.200
   a [lipoyl-carrier protein] N6-lipoyl-L-lysine + glycine cleavage system lipoyl carrier ⇌ a [glycine-cleavage complex H protein] N6-lipoyl-L-lysine + lipoylprotein  (intracellular)

517. MNXR61980_i, EC 2.3.1.46
   CoA + O-succinyl-L-homoserinate(1-) ⇌ L-homoserine zwitterion + succinyl-CoA  (intracellular)

518. MNXR64188_i, EC 6.2.1.4
   H(+) + CoA + succinate(2-) + GTP ⇌ GDP(2-) + phosphate + succinyl-CoA  (intracellular)
   Genes: MetaCyc_GHQI_2566_MONOMER or MetaCyc_GHQI_2567_MONOMER

519. MNXR62033_i, EC 5.4.99.2
   (R)-methylmalonyl-CoA ⇌ succinyl-CoA  (intracellular)
   Genes: MetaCyc_GHQI_3541_MONOMER or MetaCyc_GHQI_3691_MONOMER or MetaCyc_GHQI_1104_MONOMER or MetaCyc_GHQI_3692_MONOMER

520. Itaconate:CoA ligase (GDP-forming) (MNXR55661_i), EC 6.2.1.4
   H(+) + CoA + itaconate(2-) + GTP ⇌ itaconyl-CoA(5-) + GDP(2-) + phosphate  (intracellular)
   Genes: MetaCyc_GHQI_2566_MONOMER or MetaCyc_GHQI_2567_MONOMER
   KEGG R02405

521. MNXR63988_i, EC 1.17.4.-
   H2O + dGDP + an oxidized NrdH glutaredoxin-like protein ⇌ GDP(2-) + a reduced NrdH glutaredoxin-like protein  (intracellular)

522. MNXR63987_i, EC 1.17.4.-
   H2O + dADP + an oxidized NrdH glutaredoxin-like protein ⇌ ADP + a reduced NrdH glutaredoxin-like protein  (intracellular)

523. MNXR62119_i, EC 1.17.4.-
   CDP + an oxidized NrdH glutaredoxin-like protein ⇌ H2O + dCDP + a reduced NrdH glutaredoxin-like protein  (intracellular)